Pathway: Styrene degradation - Rhizobium sp. Y9
KEGG pathway rhiy00643
Organism: Rhizobium sp. Y9 (Prokaryotes > Bacteria > Alphaproteobacteria > Rhizobium)
Projected from a reference pathway through KEGG orthologs, so not all of it need apply to this organism.
Only part of this genome's gene assignments is listed here.
Class: Metabolism > Xenobiotics biodegradation and metabolism

[Reactions]
  Acrylamide => Acrylic acid. Acrylic acid + Ammonia <=> Acrylamide + H2O (R05551, EC 3.5.1.4). Catalysed by amidase: BLX90_18500.
  3-Vinylcatechol => 2-Hydroxy-6-oxoocta-2,4,7-trienoate. 3-Vinylcatechol + Oxygen <=> 2-Hydroxy-6-oxoocta-2,4,7-trienoate (R05404, EC 1.13.11.2). Catalysed by catechol 2,3-dioxygenase: BLX90_02295, BLX90_02800.
  2-Phenylacetamide => Phenylacetic acid. 2-Phenylacetamide + H2O <=> Phenylacetic acid + Ammonia (R02540, EC 3.5.1.4). Catalysed by amidase: BLX90_18500.
